polyphosphate metabolism in an organism or community that the file does not name
Subsystem of BL (cumbof/muODE), a genome-scale metabolic model of an organism or community that the file does not name. It holds 3 reactions and 2 genes.

1. polyphosphate kinase (rxn00104_c0), EC 2.7.4.1
   PPi + ATP <=> ADP + Triphosphate  (cytosol)
   Genes: CP001095_1_2393

2. Guanosine 3'-diphosphate 5'-triphosphate 5'-phosphohydrolase (rxn02449_c0), EC 3.6.1.11
   H2O + Guanosine 5'-triphosphate,3'-diphosphate => Phosphate + H+ + Guanosine 3',5'-bis(diphosphate)  (cytosol)
   Genes: CP001095_1_1894

3. polyphosphate kinase (rxn09176_c0), EC 2.7.4.1
   Phosphate + ATP => PPi + ADP  (cytosol)
   Genes: CP001095_1_2393

Genes: CP001095_1_2393, CP001095_1_1894